Gut microbiome atlas model msp_1158: genome-scale metabolic model of Porphyromonas somerae (metagenomic species pangenome msp_1158)
An automatically built model of a metagenomic species pangenome from the Human Gut Microbiome Atlas. It has no gene rules.

The model has 1357 reactions, 1378 metabolites and 0 genes. Metabolites by compartment: cytosol 1238, boundary 139, extracellularC 1.
The model file names no subsystems; reactions are grouped by the subsystem or pathway that their identifiers have in BiGG, VMH, KEGG or MetaCyc, so a group may be only a fragment of its pathway.

Subsystems (reactions, genes):
- Reactions with no subsystem: 345, 0
- Transport: 150, 0
- Exchange and demand reactions: 130, 0
- Purine metabolism: 55, 0
- Pyrimidine metabolism: 46, 0
- Fatty acid biosynthesis: 45, 0
- Porphyrin and chlorophyll metabolism: 33, 0
- Glycine, serine and threonine metabolism: 20, 0
- Arginine and proline metabolism: 20, 0
- Glycolysis / Gluconeogenesis: 18, 0
- Aminoacyl-tRNA biosynthesis: 18, 0
- Nicotinate and nicotinamide metabolism: 16, 0
- Galactose metabolism: 16, 0
- Terpenoid backbone biosynthesis: 16, 0
- Starch and sucrose metabolism: 15, 0
- Folate biosynthesis: 15, 0
- One carbon pool by folate: 15, 0
- Cysteine and methionine metabolism: 14, 0
- Lysine biosynthesis: 12, 0
- Pentose phosphate pathway: 12, 0
- Pantothenate and CoA biosynthesis: 11, 0
- Riboflavin metabolism: 11, 0
- Pyruvate metabolism: 10, 0
- Ubiquinone and other terpenoid-quinone biosynthesis: 10, 0
- Valine, leucine and isoleucine degradation: 10, 0
- Drug metabolism - other enzymes: 10, 0
- Amino sugar and nucleotide sugar metabolism: 9, 0
- Vitamin B6 metabolism: 9, 0
- Thiamine metabolism: 9, 0
- Phenylalanine, tyrosine and tryptophan biosynthesis: 9, 0
- Lipopolysaccharide biosynthesis: 9, 0
- Alanine, aspartate and glutamate metabolism: 8, 0
- Pentose and glucuronate interconversions: 8, 0
- Glycerophospholipid metabolism: 8, 0
- Fructose and mannose metabolism: 8, 0
- Butanoate metabolism: 8, 0
- Peptidoglycan biosynthesis: 8, 0
- Streptomycin biosynthesis: 7, 0
- Lysine degradation: 7, 0
- Glycerolipid metabolism: 7, 0
- Histidine metabolism: 7, 0
- Phenylalanine metabolism: 6, 0
- Propanoate metabolism: 6, 0
- Citrate cycle (TCA cycle): 5, 0
- Biotin metabolism: 5, 0
- Fatty Acid Degradation: 5, 0
- Cyanoamino acid metabolism: 5, 0
- Valine, leucine and isoleucine biosynthesis: 5, 0
- Glyoxylate and dicarboxylate metabolism: 4, 0
- Glutathione metabolism: 4, 0
- Sulfur metabolism: 4, 0
- Tyrosine metabolism: 4, 0
- Methane metabolism: 4, 0
- Benzoate degradation: 4, 0
- Aminobenzoate degradation: 4, 0
- Sphingolipid metabolism: 4, 0
- Selenocompound metabolism: 4, 0
- Primary bile acid biosynthesis: 4, 0
- Steroid hormone biosynthesis: 4, 0
- Styrene degradation: 4, 0
- Nitrogen metabolism: 3, 0
- D-Glutamine and D-glutamate metabolism: 3, 0
- Inositol phosphate metabolism: 3, 0
- alpha-Linolenic acid metabolism: 3, 0
- Nitrotoluene degradation: 3, 0
- Taurine and hypotaurine metabolism: 2, 0
- C5-Branched dibasic acid metabolism: 2, 0
- D-Alanine metabolism: 2, 0
- beta-Alanine metabolism: 2, 0
- Carbon fixation in photosynthetic organisms: 2, 0
- L-idonate degradation: 2, 0
- Tryptophan metabolism: 2, 0
- Phenylpropanoid biosynthesis: 2, 0
- Butirosin and neomycin biosynthesis: 2, 0
- Naphthalene degradation: 2, 0
- adenosylcobalamin biosynthesis II (aerobic): 2, 0
- tetrahydropteridine recycling: 2, 0
- Ether lipid metabolism: 2, 0
- Lipoic acid metabolism: 2, 0
- superpathway of fatty acid biosynthesis II (plant): 2, 0
- Chloroalkane and chloroalkene degradation: 2, 0
- (aminomethyl)phosphonate degradation: 1, 0
- pyruvate fermentation to acetate and lactate I: 1, 0
- superoxide radicals degradation: 1, 0
- glucose and glucose-1-phosphate degradation: 1, 0
- superpathway of chorismate metabolism: 1, 0
- S-methyl-5-thio-alpha-D-ribose 1-phosphate degradation II: 1, 0
- Phosphonate and phosphinate metabolism: 1, 0
- Synthesis and degradation of ketone bodies: 1, 0
- sedoheptulose bisphosphate bypass: 1, 0
- L-lysine biosynthesis I: 1, 0
- D-Arginine and D-ornithine metabolism: 1, 0
- lactose degradation II: 1, 0
- acetyl-CoA fermentation to butanoate II: 1, 0
- Biosynthesis of ansamycins: 1, 0
- colanic acid building blocks biosynthesis: 1, 0
- long-chain fatty acid activation: 1, 0
- N-Glycan biosynthesis: 1, 0
- S-adenosyl-L-methionine cycle I: 1, 0
- Glycosphingolipid biosynthesis - ganglio series: 1, 0
- Penicillin and cephalosporin biosynthesis: 1, 0
- UREA CYCLE: 1, 0
- vancomycin resistance I: 1, 0
- Ascorbate and aldarate metabolism: 1, 0
- Biosynthesis of unsaturated fatty acids: 1, 0
- superpathway of cytosolic glycolysis (plants), pyruvate dehydrogenase and TCA cycle: 1, 0
- palmitate biosynthesis I (animals and fungi): 1, 0
- spermine and spermidine degradation I: 1, 0
- Geraniol degradation: 1, 0
- sulfide oxidation III (persulfide dioxygenase): 1, 0
- ATP biosynthesis: 1, 0
- L-leucine degradation I: 1, 0

Biomass reaction Biomass_Bacteria: 54.613 H2O + 59.98 ATP + 0.001787 NAD + 4.5e-05 NADH + 0.000335 NADPH + 0.000112 NADP + 0.000168 CoA + 0.01128 NH3 + 0.000223 FAD + 0.000223 Pyridoxal phosphate + 0.000223 S-Adenosyl-L-methionine + 0.000279 Acetyl-CoA + 0.2557 L-Glutamate + 0.000223 Heme + 0.003008 Mn2+ + 0.5953 Glycine + 0.003008 Zn2+ + 0.4991 L-Alanine + 0.2091 GTP + 0.3334 L-Lysine + 0.2342 L-Aspartate + 0.000223 GSH + 0.00376 Sulfate + 0.2874 L-Arginine + 0.1298 CTP + 0.2557 L-Glutamine + 0.2097 L-Serine + 0.000223 TPP + 0.003008 Cu2+ + 0.1493 L-Methionine + 0.1401 UTP + 0.004512 Ca2+ + 0.05523 L-Tryptophan + 0.18 L-Phenylalanine + 0.134 L-Tyrosine + 3.1e-05 Malonyl-CoA + 9.8e-05 Succinyl-CoA + 0.08899 L-Cysteine + 0.000223 Tetrahydrofolate + 0.004512 Cl- + 0.4378 L-Leucine + 0.02481 dATP + 0.03327 Putrescine + 0.0921 L-Histidine + 0.000223 5-10-Methylenetetrahydrofolate + 0.2148 L-Proline + 0.2342 L-Asparagine + 0.003008 Co2+ + 0.4119 L-Valine + 0.2465 L-Threonine + 0.000223 10-Formyltetrahydrofolate + 0.000223 Chorismate + 0.000223 Riboflavin + 0.02561 dGTP + 0.007519 Mg + 0.006744 Spermidine + 0.2823 L-Isoleucine + 0.000223 5-Methyltetrahydrofolate + 0.02561 dCTP + 0.02481 TTP + 0.000223 Siroheme + 5.5e-05 Bactoprenyl diphosphate + 0.006767 Fe2+ + 0.006767 fe3 + 0.001345 two linked disacharide tripeptide murein units (uncrosslinked, middle of chain) + 0.000605 two disacharide linked murein units, tripeptide crosslinked tetrapeptide (A2pm->D-ala) (middle of chain) + 0.005381 two linked disacharide tetrapeptide murein units (uncrosslinked, middle of chain) + 0.005448 two disacharide linked murein units, tetrapeptide corsslinked tetrapeptide (A2pm->D-ala) (middle of chain) + 0.000673 three disacharide linked murein units (tetrapeptide crosslinked tetrapeptide (A2pm->D-ala) & tetrapeptide corsslinked tetrapeptide (A2pm->D-ala)) (middle of chain) => 59.81 ADP + 58.8062 Phosphate + 0.7498 PPi + 59.81 H+ + Biomass